# Biosynthesis of nucleotide sugars - Hydrogenimonas sp. MAG
KEGG pathway hyo01250
Organism: Hydrogenimonas sp. MAG (Prokaryotes > Bacteria > Campylobacterota > Hydrogenimonas)
Genes are placed on KEGG's reference pathway by orthology. The organism may not use every step.
Class: Pathway map

[UDP-MurNAc biosynthesis, Fru-6P => UDP-MurNAc (module M00995, complete in this genome)]
1. D-Fructose 6-phosphate => D-Glucosamine 6-phosphate. L-Glutamine + D-Fructose 6-phosphate <=> L-Glutamate + D-Glucosamine 6-phosphate (R00768, EC 2.6.1.16). Catalysed by glutamine---fructose-6-phosphate transaminase (isomerizing): NNO_0959.
2. D-Glucosamine 6-phosphate => alpha-D-Glucosamine 1-phosphate. alpha-D-Glucosamine 1-phosphate <=> D-Glucosamine 6-phosphate (R02060, EC 5.4.2.10). Catalysed by phosphoglucosamine mutase: NNO_2106.
3. alpha-D-Glucosamine 1-phosphate => N-Acetyl-alpha-D-glucosamine 1-phosphate. Acetyl-CoA + alpha-D-Glucosamine 1-phosphate <=> CoA + N-Acetyl-alpha-D-glucosamine 1-phosphate (R05332, EC 2.3.1.157). Catalysed by bifunctional UDP-N-acetylglucosamine pyrophosphorylase / glucosamine-1-phosphate N-acetyltransferase: NNO_0787.
4. N-Acetyl-alpha-D-glucosamine 1-phosphate => UDP-N-acetyl-alpha-D-glucosamine. UTP + N-Acetyl-alpha-D-glucosamine 1-phosphate <=> Diphosphate + UDP-N-acetyl-alpha-D-glucosamine (R00416, EC 2.7.7.23). Catalysed by bifunctional UDP-N-acetylglucosamine pyrophosphorylase / glucosamine-1-phosphate N-acetyltransferase: NNO_0787.
5. UDP-N-acetyl-alpha-D-glucosamine => UDP-N-acetyl-3-(1-carboxyvinyl)-D-glucosamine. Phosphoenolpyruvate + UDP-N-acetyl-alpha-D-glucosamine <=> UDP-N-acetyl-3-(1-carboxyvinyl)-D-glucosamine + Orthophosphate (R00660, EC 2.5.1.7). Catalysed by UDP-N-acetylglucosamine 1-carboxyvinyltransferase: NNO_1056.
6. UDP-N-acetyl-3-(1-carboxyvinyl)-D-glucosamine => UDP-N-acetylmuramate. UDP-N-acetylmuramate + NAD+ <=> UDP-N-acetyl-3-(1-carboxyvinyl)-D-glucosamine + NADH + H+ (R03191, EC 1.3.1.98). Catalysed by UDP-N-acetylmuramate dehydrogenase: NNO_0117. Alternatively: UDP-N-acetylmuramate + NADP+ <=> UDP-N-acetyl-3-(1-carboxyvinyl)-D-glucosamine + NADPH + H+ (R03192, EC 1.3.1.98). Catalysed by UDP-N-acetylmuramate dehydrogenase: NNO_0117.

[ADP-LDmanHep biosynthesis, sedoheptulose-7P => ADP-LDmanHep (module M00064, complete in this genome)]
1. Sedoheptulose 7-phosphate <=> D-glycero-beta-D-manno-Heptose 7-phosphate (R05645, EC 5.3.1.28). Catalysed by D-sedoheptulose 7-phosphate isomerase: NNO_1818.
2. D-glycero-beta-D-manno-Heptose 7-phosphate => D-glycero-beta-D-manno-Heptose 1,7-bisphosphate. ATP + D-glycero-beta-D-manno-Heptose 7-phosphate <=> ADP + D-glycero-beta-D-manno-Heptose 1,7-bisphosphate (R05646, EC 2.7.1.167). Catalysed by D-beta-D-heptose 7-phosphate kinase / D-beta-D-heptose 1-phosphate adenosyltransferase: NNO_1816.
3. D-glycero-beta-D-manno-Heptose 1,7-bisphosphate => D-glycero-beta-D-manno-Heptose 1-phosphate. D-glycero-beta-D-manno-Heptose 1,7-bisphosphate + H2O <=> D-glycero-beta-D-manno-Heptose 1-phosphate + Orthophosphate (R05647, EC 3.1.3.82). Catalysed by D-glycero-D-manno-heptose 1,7-bisphosphate phosphatase: NNO_1813.
4. D-glycero-beta-D-manno-Heptose 1-phosphate => ADP-D-glycero-beta-D-manno-heptose. ATP + D-glycero-beta-D-manno-Heptose 1-phosphate <=> Diphosphate + ADP-D-glycero-beta-D-manno-heptose (R05644, EC 2.7.7.70). Catalysed by D-beta-D-heptose 7-phosphate kinase / D-beta-D-heptose 1-phosphate adenosyltransferase: NNO_1816.
5. ADP-D-glycero-beta-D-manno-heptose <=> ADP-L-glycero-beta-D-manno-heptose (R05176, EC 5.1.3.20). Catalysed by ADP-L-glycero-D-manno-heptose 6-epimerase: NNO_1814.

[CMP-KDO biosynthesis, ribulose-5P => CMP-KDO (module M00063, complete in this genome)]
1. D-Ribulose 5-phosphate => D-Arabinose 5-phosphate. D-Arabinose 5-phosphate <=> D-Ribulose 5-phosphate (R01530, EC 5.3.1.13). Catalysed by arabinose-5-phosphate isomerase: NNO_2126.
2. D-Arabinose 5-phosphate => 3-Deoxy-D-manno-octulosonate 8-phosphate. 3-Deoxy-D-manno-octulosonate 8-phosphate + Orthophosphate <=> Phosphoenolpyruvate + D-Arabinose 5-phosphate + H2O (R03254, EC 2.5.1.55). Catalysed by 2-dehydro-3-deoxyphosphooctonate aldolase (KDO 8-P synthase): NNO_0404.
3. 3-Deoxy-D-manno-octulosonate 8-phosphate => 3-Deoxy-D-manno-octulosonate. 3-Deoxy-D-manno-octulosonate 8-phosphate + H2O <=> 3-Deoxy-D-manno-octulosonate + Orthophosphate (R03350, EC 3.1.3.45). Catalysed by 3-deoxy-D-manno-octulosonate 8-phosphate phosphatase (KDO 8-P phosphatase): NNO_1348.
4. 3-Deoxy-D-manno-octulosonate => CMP-3-deoxy-D-manno-octulosonate. CTP + 3-Deoxy-D-manno-octulosonate <=> Diphosphate + CMP-3-deoxy-D-manno-octulosonate (R03351, EC 2.7.7.38). Catalysed by 3-deoxy-manno-octulosonate cytidylyltransferase (CMP-KDO synthetase): NNO_1005.

[UDP-GlcA/GalA biosynthesis, UDP-Glc => UDP-GlcA => UDP-GalA (module M00999, complete in this genome)]
1. UDP-glucose => UDP-glucuronate. UDP-glucose + H2O + 2 NAD+ <=> UDP-glucuronate + 2 NADH + 2 H+ (R00286, EC 1.1.1.22). Catalysed by UDPglucose 6-dehydrogenase: NNO_1024, NNO_1025.
2. UDP-glucuronate <=> UDP-D-galacturonate (R01385, EC 5.1.3.6). Catalysed by UDP-glucuronate 4-epimerase: NNO_2100.

[UDP-ManNAcA biosynthesis, UDP-GlcNAc => UDP-ManNAcA (module M01014, complete in this genome)]
1. UDP-N-acetyl-alpha-D-glucosamine <=> UDP-N-acetyl-D-mannosamine (R00420, EC 5.1.3.14). Catalysed by UDP-N-acetylglucosamine 2-epimerase (non-hydrolysing): NNO_0465.
2. UDP-N-acetyl-D-mannosamine => UDP-N-acetyl-D-mannosaminouronate. UDP-N-acetyl-D-mannosamine + 2 NAD+ + H2O <=> UDP-N-acetyl-D-mannosaminouronate + 2 NADH + 2 H+ (R03317, EC 1.1.1.336). Catalysed by UDP-N-acetyl-D-mannosaminuronic acid dehydrogenase: NNO_0464.

[CDP-Tyv biosynthesis, Glc-1P => CDP-Par => CDP-Tyv (module M01029, partly present)]
1. D-Glucose 1-phosphate => CDP-glucose. CTP + D-Glucose 1-phosphate <=> Diphosphate + CDP-glucose (R00956, EC 2.7.7.33). Catalysed by glucose-1-phosphate cytidylyltransferase: NNO_0331.
2. CDP-glucose => CDP-4-dehydro-6-deoxy-D-glucose. CDP-glucose <=> CDP-4-dehydro-6-deoxy-D-glucose + H2O (R02426, EC 4.2.1.45). Catalysed by CDP-glucose 4,6-dehydratase: NNO_0330.
3. CDP-4-dehydro-6-deoxy-D-glucose => CDP-4-dehydro-3,6-dideoxy-D-glucose. CDP-4-dehydro-3,6-dideoxy-D-glucose + NAD+ + H2O <=> CDP-4-dehydro-6-deoxy-D-glucose + NADH + H+ (R03391, EC 1.17.1.1). Catalysed by CDP-4-dehydro-6-deoxyglucose reductase, E1: NNO_0328. Alternatively: CDP-4-dehydro-3,6-dideoxy-D-glucose + NADP+ + H2O <=> CDP-4-dehydro-6-deoxy-D-glucose + NADPH + H+ (R03392, EC 1.17.1.1). Catalysed by CDP-4-dehydro-6-deoxyglucose reductase, E1: NNO_0328.
4. CDP-4-dehydro-3,6-dideoxy-D-glucose => CDP-3,6-dideoxy-D-glucose. Reaction R04265. No gene is listed for this step.
5. CDP-3,6-dideoxy-D-glucose <=> CDP-3,6-dideoxy-D-mannose (R04266, EC 5.1.3.10). Catalysed by CDP-paratose 2-epimerase: NNO_0327.

[CMP-Pse5Ac7Ac biosynthesis, UDP-GlcNAc => CMP-Pse5Ac7Ac (module M01007, partly present)]
1. UDP-N-acetyl-alpha-D-glucosamine => UDP-2-acetamido-2,6-dideoxy-beta-L-arabino-hexos-4-ulose. UDP-N-acetyl-alpha-D-glucosamine <=> UDP-2-acetamido-2,6-dideoxy-beta-L-arabino-hexos-4-ulose + H2O (R09697, EC 4.2.1.115). Catalysed by UDP-N-acetylglucosamine 4,6-dehydratase: NNO_0336.
2. UDP-2-acetamido-2,6-dideoxy-beta-L-arabino-hexos-4-ulose => UDP-4-amino-4,6-dideoxy-N-acetyl-beta-L-altrosamine. Reaction R09825. No gene is listed for this step.
3. UDP-4-amino-4,6-dideoxy-N-acetyl-beta-L-altrosamine => UDP-2,4-bis(acetamido)-2,4,6-trideoxy-beta-L-altropyranose. Reaction R09842. No gene is listed for this step.
4. UDP-2,4-bis(acetamido)-2,4,6-trideoxy-beta-L-altropyranose => 2,4-Bis(acetamido)-2,4,6-trideoxy-beta-L-altropyranose. UDP-2,4-bis(acetamido)-2,4,6-trideoxy-beta-L-altropyranose + H2O <=> 2,4-Bis(acetamido)-2,4,6-trideoxy-beta-L-altropyranose + UDP (R09834, EC 3.6.1.57). Catalysed by UDP-2,4-diacetamido-2,4,6-trideoxy-beta-L-altropyranose hydrolase: NNO_0333.
5. 2,4-Bis(acetamido)-2,4,6-trideoxy-beta-L-altropyranose => Pseudaminic acid. 2,4-Bis(acetamido)-2,4,6-trideoxy-beta-L-altropyranose + Phosphoenolpyruvate + H2O <=> Pseudaminic acid + Orthophosphate (R09841, EC 2.5.1.97). Catalysed by pseudaminic acid synthase: NNO_0332.
6. Pseudaminic acid => CMP-pseudaminic acid. Pseudaminic acid + CTP <=> CMP-pseudaminic acid + Diphosphate (R09843, EC 2.7.7.81). Catalysed by pseudaminic acid cytidylyltransferase: NNO_0334.

[dTDP-D-Fuc4NAc biosynthesis, Glc-1P => dTDP-D-Fuc4NAc (module M01025, partly present)]
1. D-Glucose 1-phosphate => dTDP-glucose. dTTP + D-Glucose 1-phosphate <=> Diphosphate + dTDP-glucose (R02328, EC 2.7.7.24). Catalysed by glucose-1-phosphate thymidylyltransferase: NNO_0479.
2. dTDP-glucose => dTDP-4-oxo-6-deoxy-D-glucose. dTDP-glucose <=> dTDP-4-oxo-6-deoxy-D-glucose + H2O (R06513, EC 4.2.1.46). Catalysed by dTDP-glucose 4,6-dehydratase: NNO_0478.
3. dTDP-4-oxo-6-deoxy-D-glucose => dTDP-4-amino-4,6-dideoxy-D-galactose. dTDP-4-amino-4,6-dideoxy-D-galactose + 2-Oxoglutarate <=> dTDP-4-oxo-6-deoxy-D-glucose + L-Glutamate (R04438, EC 2.6.1.59). Catalysed by dTDP-4-amino-4,6-dideoxygalactose transaminase: NNO_0473.
4. dTDP-4-amino-4,6-dideoxy-D-galactose => dTDP-4-acetamido-4,6-dideoxy-alpha-D-galactose. Reaction R10142. No gene is listed for this step.

[UDP-Glc biosynthesis, Glc => UDP-Glc (module M00549, partly present)]
1. alpha-D-Glucose => alpha-D-Glucose 6-phosphate. Reaction R01786 or R02189. No gene is listed for this step.
2. alpha-D-Glucose 6-phosphate => D-Glucose 1-phosphate. D-Glucose 1-phosphate <=> alpha-D-Glucose 6-phosphate (R00959, EC 5.4.2.2). Catalysed by phosphoglucomutase: NNO_1219; phosphomannomutase / phosphoglucomutase: NNO_1155.
3. D-Glucose 1-phosphate => UDP-glucose. UTP + D-Glucose 1-phosphate <=> Diphosphate + UDP-glucose (R00289, EC 2.7.7.9). Catalysed by UTP--glucose-1-phosphate uridylyltransferase: NNO_0015.

[GDP-DDmanHep biosynthesis, sedoheptulose-7P => GDP-DDmanHep (module M01028, partly present)]
1. Sedoheptulose 7-phosphate <=> D-glycero-alpha-D-manno-Heptose 7-phosphate (R09769, EC 5.3.1.28). Catalysed by D-sedoheptulose 7-phosphate isomerase: NNO_1818.
2. D-glycero-alpha-D-manno-Heptose 7-phosphate => D-glycero-alpha-D-manno-Heptose 1,7-bisphosphate. Reaction R09770. No gene is listed for this step.
3. D-glycero-alpha-D-manno-Heptose 1,7-bisphosphate => D-glycero-alpha-D-manno-Heptose 1-phosphate. D-glycero-alpha-D-manno-Heptose 1,7-bisphosphate + H2O <=> D-glycero-alpha-D-manno-Heptose 1-phosphate + Orthophosphate (R09771, EC 3.1.3.83). Catalysed by D-glycero-D-manno-heptose 1,7-bisphosphate phosphatase: NNO_1813.
4. D-glycero-alpha-D-manno-Heptose 1-phosphate => GDP-D-glycero-alpha-D-manno-heptose. Reaction R09772. No gene is listed for this step.

[GDP-Man biosynthesis, Man => GDP-Man (module M01015, partly present)]
1. D-Mannose => D-Mannose 6-phosphate. Reaction R01326. No gene is listed for this step.
2. D-Mannose 6-phosphate <=> D-Mannose 1-phosphate (R01818, EC 5.4.2.8). Catalysed by phosphomannomutase / phosphoglucomutase: NNO_1155; mannose-1-phosphate guanylyltransferase / phosphomannomutase: NNO_1213.
3. D-Mannose 1-phosphate => GDP-mannose. GTP + D-Mannose 1-phosphate <=> Diphosphate + GDP-mannose (R00885, EC 2.7.7.13). Catalysed by mannose-1-phosphate guanylyltransferase: NNO_0321; mannose-1-phosphate guanylyltransferase / phosphomannomutase: NNO_1213.

[Further reactions]
  UDP-2-acetamido-4-amino-2,4,6-trideoxy-D-galactose => UDP-yelosamine. ATP + UDP-2-acetamido-4-amino-2,4,6-trideoxy-D-galactose + 2-Oxoglutarate <=> ADP + Orthophosphate + UDP-yelosamine (R13401, EC 6.3.2.65). Catalysed by UDP-2-acetamido-4-amino-2,4,6-trideoxy-alpha-D-galactose:2-oxoglutarate ligase: NNO_0475.
  alpha-D-Galactose 1-phosphate => UDP-alpha-D-galactose. UDP-glucose + alpha-D-Galactose 1-phosphate <=> D-Glucose 1-phosphate + UDP-alpha-D-galactose (R00955, EC 2.7.7.12). Catalysed by UDPglucose--hexose-1-phosphate uridylyltransferase: NNO_1210.
  UDP-glucose <=> UDP-alpha-D-galactose (R00291, EC 5.1.3.2). Catalysed by UDP-glucose 4-epimerase: NNO_0342, NNO_0474.
  alpha-D-Glucose 6-phosphate <=> D-Fructose 6-phosphate (R13199, EC 5.3.1.9). Catalysed by glucose-6-phosphate isomerase: NNO_1218.

[Modules complete in this genome]
  CMP-KDO biosynthesis, ribulose-5P => CMP-KDO (M00063)
  ADP-LDmanHep biosynthesis, sedoheptulose-7P => ADP-LDmanHep (M00064)
  UDP-GlcNAc biosynthesis, prokaryotes, Fru-6P => UDP-GlcNAc (M00909)
  UDP-MurNAc biosynthesis, Fru-6P => UDP-MurNAc (M00995)
  UDP-GlcA/GalA biosynthesis, UDP-Glc => UDP-GlcA => UDP-GalA (M00999)
  UDP-ManNAcA biosynthesis, UDP-GlcNAc => UDP-ManNAcA (M01014)
